Methane metabolism in Escherichia coli KTE102
Subsystem of AGORA2 Escherichia coli KTE102, a genome-scale metabolic model of Escherichia coli KTE102, version 2.01. It holds 5 reactions and 4 genes.

1. 6-phospho-3-hexuloisomerase, EC 5.3.1.27
   D-arabino-6-Phospho-hex-3-ulose <-> D-Fructose 6-phosphate  (cytosol)
   Genes: A1WO_RS20555 or WP_001149581.1

2. alpha,beta-Dihydroxyethyl-TPP:formaldehyde glycolaldehydetransferase
   alpha,beta-Dihydroxyethyl-ThDP + formaldehyde <-> glycerone + H+ + Thiamine diphosphate  (cytosol)
   Genes: WP_000006806.1

3. D-Xylulose-5-phosphate:formaldehyde glycolaldehydetransferase
   formaldehyde + D-xylulose 5-phosphate(2-) <-> glycerone + Glyceraldehyde 3-phosphate  (cytosol)
   Genes: WP_000006806.1

4. formaldehyde dehydrogenase, EC 1.1.1, 1.1.1.284
   hydroxymethylglutathione + NAD+ <-> S-formylglutathionate(1-) + H+ + NADH  (cytosol)
   Genes: A1WO_RS14540

5. S-(hydroxymethyl)glutathione:NADP+ oxidoreductase, EC 1.1.1.284
   S-(hydroxymethyl)glutathione(1-) + NADP+ <-> S-formylglutathionate(1-) + H+ + NADPH  (cytosol)
   Genes: A1WO_RS14540